Reactions with no subsystem in Komagataella phaffii GS115 (part 51 of 115)
Subsystem of modelPP_hLF (edkerk/pcSecYeastSpecies), a genome-scale metabolic model of Komagataella phaffii GS115. It holds 18092 reactions and 849 genes.

9906. FACOAL181p_no_1_fwd_complex_formation
   PAS_chr4_0352_folding -> FACOAL181p_no_1_fwd_complex  (cytoplasm)

9907. FACOAL182p_no_1_fwd_complex_formation
   PAS_chr4_0352_folding -> FACOAL182p_no_1_fwd_complex  (cytoplasm)

9908. FACOAL183p_no_1_fwd_complex_formation
   PAS_chr4_0352_folding -> FACOAL183p_no_1_fwd_complex  (cytoplasm)

9909. FACOAL240_no_1_fwd_complex_formation
   PAS_chr2-1_0785_folding -> FACOAL240_no_1_fwd_complex  (cytoplasm)

9910. FACOAL240_no_2_fwd_complex_formation
   PAS_chr4_0352_folding -> FACOAL240_no_2_fwd_complex  (cytoplasm)

9911. POLYPPX_no_1_fwd_complex_formation
   PAS_chr2-1_0101_folding -> POLYPPX_no_1_fwd_complex  (cytoplasm)

9912. PI34BP4P_PP_no_2_fwd_complex_formation
   PAS_chr2-1_0178_folding -> PI34BP4P_PP_no_2_fwd_complex  (cytoplasm)

9913. AASAD2_no_1_fwd_complex_formation
   PAS_chr1-4_0153_folding -> AASAD2_no_1_fwd_complex  (cytoplasm)

9914. G6PDA_no_1_fwd_complex_formation
   PAS_chr2-1_0626_folding -> G6PDA_no_1_fwd_complex  (cytoplasm)

9915. HYPOE_no_1_fwd_complex_formation
   PAS_chr1-4_0144_folding -> HYPOE_no_1_fwd_complex  (cytoplasm)

9916. HYPOE_no_2_fwd_complex_formation
   PAS_chr2-1_0273_folding -> HYPOE_no_2_fwd_complex  (cytoplasm)

9917. PYDAMK_no_1_fwd_complex_formation
   PAS_chr1-4_0144_folding -> PYDAMK_no_1_fwd_complex  (cytoplasm)

9918. PYDAMK_no_2_fwd_complex_formation
   PAS_chr2-1_0273_folding -> PYDAMK_no_2_fwd_complex  (cytoplasm)

9919. PYDXK_no_1_fwd_complex_formation
   PAS_chr1-4_0144_folding -> PYDXK_no_1_fwd_complex  (cytoplasm)

9920. PYDXK_no_2_fwd_complex_formation
   PAS_chr2-1_0273_folding -> PYDXK_no_2_fwd_complex  (cytoplasm)

9921. PYDXNK_no_1_fwd_complex_formation
   PAS_chr1-4_0144_folding -> PYDXNK_no_1_fwd_complex  (cytoplasm)

9922. PYDXNK_no_2_fwd_complex_formation
   PAS_chr2-1_0273_folding -> PYDXNK_no_2_fwd_complex  (cytoplasm)

9923. ARAB1D1_no_1_fwd_complex_formation
   PAS_chr2-1_0775_folding -> ARAB1D1_no_1_fwd_complex  (cytoplasm)

9924. DNMPPA_no_1_fwd_complex_formation
   PAS_chr4_0405_folding -> DNMPPA_no_1_fwd_complex  (cytoplasm)

9925. FAO182p_even_even_no_4_fwd_complex_formation
   PAS_chr2-2_0267_folding -> FAO182p_even_even_no_4_fwd_complex  (cytoplasm)

9926. FAO182p_even_odd_no_4_fwd_complex_formation
   PAS_chr2-2_0267_folding -> FAO182p_even_odd_no_4_fwd_complex  (cytoplasm)

9927. FAO182p_odd_odd_no_3_fwd_complex_formation
   PAS_chr2-2_0267_folding -> FAO182p_odd_odd_no_3_fwd_complex  (cytoplasm)

9928. SBTD_D2_no_1_fwd_complex_formation
   PAS_chr1-1_0490_folding -> SBTD_D2_no_1_fwd_complex  (cytoplasm)

9929. SBTD_L_no_1_fwd_complex_formation
   PAS_chr1-1_0490_folding -> SBTD_L_no_1_fwd_complex  (cytoplasm)

9930. SBTR_no_1_fwd_complex_formation
   PAS_chr3_0744_folding -> SBTR_no_1_fwd_complex  (cytoplasm)

9931. PDXPHT_no_1_fwd_complex_formation
   PAS_chr1-4_0144_folding -> PDXPHT_no_1_fwd_complex  (cytoplasm)

9932. PDXPHT_no_2_fwd_complex_formation
   PAS_chr2-1_0273_folding -> PDXPHT_no_2_fwd_complex  (cytoplasm)

9933. 4HTHRS_no_1_fwd_complex_formation
   PAS_chr2-1_0269_folding -> 4HTHRS_no_1_fwd_complex  (cytoplasm)

9934. AASAD1_no_1_fwd_complex_formation
   PAS_chr1-4_0153_folding -> AASAD1_no_1_fwd_complex  (cytoplasm)

9935. ACSm_no_1_fwd_complex_formation
   PAS_chr2-1_0767_folding -> ACSm_no_1_fwd_complex  (cytoplasm)

9936. ACSp_no_1_fwd_complex_formation
   PAS_chr2-1_0767_folding -> ACSp_no_1_fwd_complex  (cytoplasm)

9937. ACt2e_no_1_fwd_complex_formation
   PAS_chr3_0606_folding -> ACt2e_no_1_fwd_complex  (cytoplasm)

9938. ADK1_no_1_fwd_complex_formation
   PAS_chr3_0257_folding -> ADK1_no_1_fwd_complex  (cytoplasm)

9939. ADK1_no_1_rvs_complex_formation
   PAS_chr3_0257_folding -> ADK1_no_1_rvs_complex  (cytoplasm)

9940. ADK3_no_1_fwd_complex_formation
   PAS_chr3_0257_folding -> ADK3_no_1_fwd_complex  (cytoplasm)

9941. ADK3_no_1_rvs_complex_formation
   PAS_chr3_0257_folding -> ADK3_no_1_rvs_complex  (cytoplasm)

9942. ADK4_no_1_fwd_complex_formation
   PAS_chr3_0257_folding -> ADK4_no_1_fwd_complex  (cytoplasm)

9943. ADK4_no_1_rvs_complex_formation
   PAS_chr3_0257_folding -> ADK4_no_1_rvs_complex  (cytoplasm)

9944. AHSERL_no_1_fwd_complex_formation
   PAS_chr4_0330_folding -> AHSERL_no_1_fwd_complex  (cytoplasm)

9945. ALDD20xm_no_2_fwd_complex_formation
   PAS_chr3_0987_folding -> ALDD20xm_no_2_fwd_complex  (cytoplasm)

9946. ALDD20xm_no_3_fwd_complex_formation
   PAS_chr4_0043_folding -> ALDD20xm_no_3_fwd_complex  (cytoplasm)

9947. ALDD20xm_no_4_fwd_complex_formation
   PAS_chr4_0470_folding -> ALDD20xm_no_4_fwd_complex  (cytoplasm)

9948. ALDD20y_no_2_fwd_complex_formation
   PAS_chr3_0987_folding -> ALDD20y_no_2_fwd_complex  (cytoplasm)

9949. ALDD20y_no_3_fwd_complex_formation
   PAS_chr4_0043_folding -> ALDD20y_no_3_fwd_complex  (cytoplasm)

9950. ALDD20y_no_4_fwd_complex_formation
   PAS_chr4_0470_folding -> ALDD20y_no_4_fwd_complex  (cytoplasm)

9951. ALDD20ym_no_2_fwd_complex_formation
   PAS_chr3_0987_folding -> ALDD20ym_no_2_fwd_complex  (cytoplasm)

9952. ALDD20ym_no_3_fwd_complex_formation
   PAS_chr4_0043_folding -> ALDD20ym_no_3_fwd_complex  (cytoplasm)

9953. ALDD20ym_no_4_fwd_complex_formation
   PAS_chr4_0470_folding -> ALDD20ym_no_4_fwd_complex  (cytoplasm)

9954. ALDD2y_no_2_fwd_complex_formation
   PAS_chr3_0987_folding -> ALDD2y_no_2_fwd_complex  (cytoplasm)

9955. ALDD2y_no_3_fwd_complex_formation
   PAS_chr4_0043_folding -> ALDD2y_no_3_fwd_complex  (cytoplasm)

9956. ALDD2y_no_4_fwd_complex_formation
   PAS_chr4_0470_folding -> ALDD2y_no_4_fwd_complex  (cytoplasm)

9957. ALDD2ym_no_2_fwd_complex_formation
   PAS_chr3_0987_folding -> ALDD2ym_no_2_fwd_complex  (cytoplasm)

9958. ALDD2ym_no_3_fwd_complex_formation
   PAS_chr4_0043_folding -> ALDD2ym_no_3_fwd_complex  (cytoplasm)

9959. ALDD2ym_no_4_fwd_complex_formation
   PAS_chr4_0470_folding -> ALDD2ym_no_4_fwd_complex  (cytoplasm)

9960. AMID_no_2_fwd_complex_formation
   PAS_chr3_0283_folding -> AMID_no_2_fwd_complex  (cytoplasm)

9961. AMID2_no_1_fwd_complex_formation
   PAS_chr3_0283_folding -> AMID2_no_1_fwd_complex  (cytoplasm)

9962. ARABR_no_1_fwd_complex_formation
   PAS_chr2-1_0573_folding -> ARABR_no_1_fwd_complex  (cytoplasm)

9963. ARABR_no_2_fwd_complex_formation
   PAS_chr3_0744_folding -> ARABR_no_2_fwd_complex  (cytoplasm)

9964. ARMT_no_1_fwd_complex_formation
   PAS_chr1-3_0033_folding -> ARMT_no_1_fwd_complex  (cytoplasm)

9965. ATHRDHr_no_1_fwd_complex_formation
   PAS_chr3_0349_folding -> ATHRDHr_no_1_fwd_complex  (cytoplasm)

9966. ATHRDHr_no_1_rvs_complex_formation
   PAS_chr3_0349_folding -> ATHRDHr_no_1_rvs_complex  (cytoplasm)

9967. ATPATF2_no_1_fwd_complex_formation
   PAS_chr1-1_0323_folding -> ATPATF2_no_1_fwd_complex  (cytoplasm)

9968. ATPATF3_no_1_fwd_complex_formation
   PAS_chr1-1_0323_folding -> ATPATF3_no_1_fwd_complex  (cytoplasm)

9969. CYSTLp_no_1_fwd_complex_formation
   PAS_chr2-1_0358_folding -> CYSTLp_no_1_fwd_complex  (cytoplasm)

9970. DCYTD_no_1_fwd_complex_formation
   PAS_chr3_0726_folding -> DCYTD_no_1_fwd_complex  (cytoplasm)

9971. DHFRim_no_1_fwd_complex_formation
   PAS_chr1-4_0697_folding -> DHFRim_no_1_fwd_complex  (cytoplasm)

9972. DHPSm_no_1_fwd_complex_formation
   PAS_chr2-2_0302_folding -> DHPSm_no_1_fwd_complex  (cytoplasm)

9973. DPGM_no_1_fwd_complex_formation
   PAS_chr3_0826_folding -> DPGM_no_1_fwd_complex  (cytoplasm)

9974. DPGM_no_1_rvs_complex_formation
   PAS_chr3_0826_folding -> DPGM_no_1_rvs_complex  (cytoplasm)

9975. DRBK_no_1_fwd_complex_formation
   PAS_chr3_0604_folding -> DRBK_no_1_fwd_complex  (cytoplasm)

9976. DROPPRy_no_1_fwd_complex_formation
   PAS_chr3_0156_folding -> DROPPRy_no_1_fwd_complex  (cytoplasm)

9977. DRTPPD_no_1_fwd_complex_formation
   PAS_chr1-3_0239_folding -> DRTPPD_no_1_fwd_complex  (cytoplasm)

9978. DXHPScm_no_1_fwd_complex_formation
   PAS_chr1-3_0211_folding -> DXHPScm_no_1_fwd_complex  (cytoplasm)

9979. EHGLATp_no_1_fwd_complex_formation
   PAS_chr4_0974_folding -> EHGLATp_no_1_fwd_complex  (cytoplasm)

9980. FACOAL100p_no_1_fwd_complex_formation
   PAS_chr4_0352_folding -> FACOAL100p_no_1_fwd_complex  (cytoplasm)

9981. FACOAL120p_no_1_fwd_complex_formation
   PAS_chr4_0352_folding -> FACOAL120p_no_1_fwd_complex  (cytoplasm)

9982. FACOAL140_no_1_fwd_complex_formation
   PAS_chr2-1_0785_folding -> FACOAL140_no_1_fwd_complex  (cytoplasm)

9983. FACOAL140p_no_1_fwd_complex_formation
   PAS_chr4_0352_folding -> FACOAL140p_no_1_fwd_complex  (cytoplasm)

9984. FACOAL141_no_1_fwd_complex_formation
   PAS_chr2-1_0785_folding -> FACOAL141_no_1_fwd_complex  (cytoplasm)

9985. FACOAL141p_no_1_fwd_complex_formation
   PAS_chr4_0352_folding -> FACOAL141p_no_1_fwd_complex  (cytoplasm)

9986. FACOAL160p_no_1_fwd_complex_formation
   PAS_chr4_0352_folding -> FACOAL160p_no_1_fwd_complex  (cytoplasm)

9987. FACOAL161_no_1_fwd_complex_formation
   PAS_chr2-1_0785_folding -> FACOAL161_no_1_fwd_complex  (cytoplasm)

9988. FACOAL161p_no_1_fwd_complex_formation
   PAS_chr4_0352_folding -> FACOAL161p_no_1_fwd_complex  (cytoplasm)

9989. FACOAL80p_no_1_fwd_complex_formation
   PAS_chr4_0352_folding -> FACOAL80p_no_1_fwd_complex  (cytoplasm)

9990. FAO141p_even_no_4_fwd_complex_formation
   PAS_chr2-2_0267_folding -> FAO141p_even_no_4_fwd_complex  (cytoplasm)

9991. FAO141p_odd_no_3_fwd_complex_formation
   PAS_chr2-2_0267_folding -> FAO141p_odd_no_3_fwd_complex  (cytoplasm)

9992. FAO161p_even_no_4_fwd_complex_formation
   PAS_chr2-2_0267_folding -> FAO161p_even_no_4_fwd_complex  (cytoplasm)

9993. FAO161p_odd_no_3_fwd_complex_formation
   PAS_chr2-2_0267_folding -> FAO161p_odd_no_3_fwd_complex  (cytoplasm)

9994. FAO181p_even_no_4_fwd_complex_formation
   PAS_chr2-2_0267_folding -> FAO181p_even_no_4_fwd_complex  (cytoplasm)

9995. FAO181p_odd_no_3_fwd_complex_formation
   PAS_chr2-2_0267_folding -> FAO181p_odd_no_3_fwd_complex  (cytoplasm)

9996. FOLD3m_no_1_fwd_complex_formation
   PAS_chr2-2_0302_folding -> FOLD3m_no_1_fwd_complex  (cytoplasm)

9997. G5SD2_no_1_fwd_complex_formation
   PAS_chr4_0665_folding -> G5SD2_no_1_fwd_complex  (cytoplasm)

9998. G6PI_no_1_fwd_complex_formation
   PAS_chr3_0456_folding -> G6PI_no_1_fwd_complex  (cytoplasm)

9999. G6PI_no_1_rvs_complex_formation
   PAS_chr3_0456_folding -> G6PI_no_1_rvs_complex  (cytoplasm)

10000. G6PI_no_2_fwd_complex_formation
   PAS_chr1-4_0042_folding -> G6PI_no_2_fwd_complex  (cytoplasm)

10001. G6PI_no_2_rvs_complex_formation
   PAS_chr1-4_0042_folding -> G6PI_no_2_rvs_complex  (cytoplasm)

10002. GK2_no_1_fwd_complex_formation
   PAS_chr2-2_0219_folding -> GK2_no_1_fwd_complex  (cytoplasm)

10003. GK2_no_1_rvs_complex_formation
   PAS_chr2-2_0219_folding -> GK2_no_1_rvs_complex  (cytoplasm)

10004. GLUK_no_1_fwd_complex_formation
   PAS_chr4_0624_folding -> GLUK_no_1_fwd_complex  (cytoplasm)

10005. GLYOXm_no_1_fwd_complex_formation
   PAS_chr3_0783_folding -> GLYOXm_no_1_fwd_complex  (cytoplasm)

10006. GTHP_no_1_fwd_complex_formation
   PAS_chr2-2_0382_folding -> GTHP_no_1_fwd_complex  (cytoplasm)

10007. GTHP_no_1_rvs_complex_formation
   PAS_chr2-2_0382_folding -> GTHP_no_1_rvs_complex  (cytoplasm)

10008. HCITSn_no_1_fwd_complex_formation
   PAS_chr1-1_0313_folding -> HCITSn_no_1_fwd_complex  (cytoplasm)

10009. HMGCOASm_no_1_fwd_complex_formation
   PAS_chr2-1_0191_folding -> HMGCOASm_no_1_fwd_complex  (cytoplasm)

10010. HMGCOASm_no_1_rvs_complex_formation
   PAS_chr2-1_0191_folding -> HMGCOASm_no_1_rvs_complex  (cytoplasm)

10011. HMPK1_no_1_fwd_complex_formation
   PAS_chr3_0842_folding -> HMPK1_no_1_fwd_complex  (cytoplasm)

10012. HMPK1_no_2_fwd_complex_formation
   PAS_chr1-4_0141_folding -> HMPK1_no_2_fwd_complex  (cytoplasm)

10013. INDPYRD_no_1_fwd_complex_formation
   PAS_chr3_0188_folding -> INDPYRD_no_1_fwd_complex  (cytoplasm)

10014. INDPYRD_no_1_rvs_complex_formation
   PAS_chr3_0188_folding -> INDPYRD_no_1_rvs_complex  (cytoplasm)

10015. INDPYRD_no_2_fwd_complex_formation
   PAS_chr3_0095_folding -> INDPYRD_no_2_fwd_complex  (cytoplasm)

10016. INDPYRD_no_2_rvs_complex_formation
   PAS_chr3_0095_folding -> INDPYRD_no_2_rvs_complex  (cytoplasm)

10017. IPPSm_no_1_fwd_complex_formation
   PAS_chr2-1_0415_folding -> IPPSm_no_1_fwd_complex  (cytoplasm)

10018. LSERDHr_no_1_fwd_complex_formation
   PAS_chr3_0349_folding -> LSERDHr_no_1_fwd_complex  (cytoplasm)

10019. LSERDHr_no_1_rvs_complex_formation
   PAS_chr3_0349_folding -> LSERDHr_no_1_rvs_complex  (cytoplasm)

10020. MEVK2_no_1_fwd_complex_formation
   PAS_chr1-3_0187_folding -> MEVK2_no_1_fwd_complex  (cytoplasm)

10021. MEVK3_no_1_fwd_complex_formation
   PAS_chr1-3_0187_folding -> MEVK3_no_1_fwd_complex  (cytoplasm)

10022. MEVK4_no_1_fwd_complex_formation
   PAS_chr1-3_0187_folding -> MEVK4_no_1_fwd_complex  (cytoplasm)

10023. MHPGLUT_no_1_fwd_complex_formation
   PAS_chr2-1_0160_folding -> MHPGLUT_no_1_fwd_complex  (cytoplasm)

10024. MI1345PKn_no_1_fwd_complex_formation
   PAS_chr1-4_0293_folding -> MI1345PKn_no_1_fwd_complex  (cytoplasm)

10025. MI1456PKn_no_1_fwd_complex_formation
   PAS_chr1-4_0293_folding -> MI1456PKn_no_1_fwd_complex  (cytoplasm)

10026. MI145P6Kn_no_1_fwd_complex_formation
   PAS_chr1-4_0293_folding -> MI145P6Kn_no_1_fwd_complex  (cytoplasm)

10027. MI145PKn_no_1_fwd_complex_formation
   PAS_chr1-4_0293_folding -> MI145PKn_no_1_fwd_complex  (cytoplasm)

10028. NDPK9_no_1_fwd_complex_formation
   PAS_chr2-2_0059_folding -> NDPK9_no_1_fwd_complex  (cytoplasm)

10029. NDPK9_no_1_rvs_complex_formation
   PAS_chr2-2_0059_folding -> NDPK9_no_1_rvs_complex  (cytoplasm)

10030. NNDPRm_no_1_fwd_complex_formation
   PAS_chr3_0915_folding -> NNDPRm_no_1_fwd_complex  (cytoplasm)

10031. NNMT_no_1_fwd_complex_formation
   PAS_chr3_1002_folding -> NNMT_no_1_fwd_complex  (cytoplasm)

10032. NTD2_no_1_fwd_complex_formation
   PAS_chr1-3_0130_folding -> NTD2_no_1_fwd_complex  (cytoplasm)

10033. NTRLASE2_no_1_fwd_complex_formation
   PAS_chr2-1_0037_folding -> NTRLASE2_no_1_fwd_complex  (cytoplasm)

10034. NTRLASE2_no_2_fwd_complex_formation
   PAS_chr2-2_0070_folding -> NTRLASE2_no_2_fwd_complex  (cytoplasm)

10035. NTRLASE2_no_3_fwd_complex_formation
   PAS_chr3_0743_folding -> NTRLASE2_no_3_fwd_complex  (cytoplasm)

10036. NTRLASE3_no_1_fwd_complex_formation
   PAS_chr2-1_0037_folding -> NTRLASE3_no_1_fwd_complex  (cytoplasm)

10037. NTRLASE3_no_2_fwd_complex_formation
   PAS_chr2-2_0070_folding -> NTRLASE3_no_2_fwd_complex  (cytoplasm)

10038. NTRLASE3_no_3_fwd_complex_formation
   PAS_chr3_0743_folding -> NTRLASE3_no_3_fwd_complex  (cytoplasm)

10039. OHPBAT_no_1_fwd_complex_formation
   PAS_chr3_0566_folding -> OHPBAT_no_1_fwd_complex  (cytoplasm)

10040. OHPBAT_no_1_rvs_complex_formation
   PAS_chr3_0566_folding -> OHPBAT_no_1_rvs_complex  (cytoplasm)

10041. PDX5PO_no_1_fwd_complex_formation
   PAS_chr1-1_0448_folding -> PDX5PO_no_1_fwd_complex  (cytoplasm)

10042. PDX5PO_no_1_rvs_complex_formation
   PAS_chr1-1_0448_folding -> PDX5PO_no_1_rvs_complex  (cytoplasm)

10043. pepat_no_2_fwd_complex_formation
   PAS_chr1-1_0373_folding -> pepat_no_2_fwd_complex  (cytoplasm)

10044. PFK_2_no_1_fwd_complex_formation
   PAS_chr1-4_0047_folding + PAS_chr2-1_0402_folding -> PFK_2_no_1_fwd_complex  (cytoplasm)

10045. PFK_3_no_1_fwd_complex_formation
   PAS_chr1-4_0047_folding + PAS_chr2-1_0402_folding -> PFK_3_no_1_fwd_complex  (cytoplasm)

10046. PMI12346PH_no_1_fwd_complex_formation
   PAS_chr3_0281_folding -> PMI12346PH_no_1_fwd_complex  (cytoplasm)

10047. PMI1346PH_no_1_fwd_complex_formation
   PAS_chr3_0281_folding -> PMI1346PH_no_1_fwd_complex  (cytoplasm)

10048. PPNCL2_no_1_fwd_complex_formation
   PAS_chr2-2_0204_folding -> PPNCL2_no_1_fwd_complex  (cytoplasm)

10049. PYAM5PO_no_1_fwd_complex_formation
   PAS_chr1-1_0448_folding -> PYAM5PO_no_1_fwd_complex  (cytoplasm)

10050. PYDXNO_no_1_fwd_complex_formation
   PAS_chr1-1_0448_folding -> PYDXNO_no_1_fwd_complex  (cytoplasm)

10051. PYDXO_no_1_fwd_complex_formation
   PAS_chr1-1_0448_folding -> PYDXO_no_1_fwd_complex  (cytoplasm)

10052. RBFKm_no_1_fwd_complex_formation
   PAS_chr4_0996_folding -> RBFKm_no_1_fwd_complex  (cytoplasm)

10053. RNMK_no_1_fwd_complex_formation
   PAS_chr2-2_0359_folding -> RNMK_no_1_fwd_complex  (cytoplasm)

10054. SLFAT_no_1_fwd_complex_formation
   PAS_chr1-1_0323_folding -> SLFAT_no_1_fwd_complex  (cytoplasm)

10055. SLFAT_no_1_rvs_complex_formation
   PAS_chr1-1_0323_folding -> SLFAT_no_1_rvs_complex  (cytoplasm)

10056. THRA2i_no_1_fwd_complex_formation
   PAS_chr4_0112_folding -> THRA2i_no_1_fwd_complex  (cytoplasm)

10057. TMDPPK_no_1_fwd_complex_formation
   PAS_chr3_0052_folding -> TMDPPK_no_1_fwd_complex  (cytoplasm)

10058. TRDRm_no_1_fwd_complex_formation
   PAS_chr2-2_0480_folding -> TRDRm_no_1_fwd_complex  (cytoplasm)

10059. TRPTA_no_1_fwd_complex_formation
   PAS_chr1-4_0608_folding -> TRPTA_no_1_fwd_complex  (cytoplasm)

10060. TRPTA_no_1_rvs_complex_formation
   PAS_chr1-4_0608_folding -> TRPTA_no_1_rvs_complex  (cytoplasm)

10061. TRPTA_no_2_fwd_complex_formation
   PAS_chr4_0147_folding -> TRPTA_no_2_fwd_complex  (cytoplasm)

10062. TRPTA_no_2_rvs_complex_formation
   PAS_chr4_0147_folding -> TRPTA_no_2_rvs_complex  (cytoplasm)

10063. UMPKn_no_1_fwd_complex_formation
   PAS_chr2-1_0543_folding -> UMPKn_no_1_fwd_complex  (cytoplasm)

10064. UMPKn_no_1_rvs_complex_formation
   PAS_chr2-1_0543_folding -> UMPKn_no_1_rvs_complex  (cytoplasm)

10065. URIDK2rn_no_1_fwd_complex_formation
   PAS_chr2-1_0543_folding -> URIDK2rn_no_1_fwd_complex  (cytoplasm)

10066. URIDK2rn_no_1_rvs_complex_formation
   PAS_chr2-1_0543_folding -> URIDK2rn_no_1_rvs_complex  (cytoplasm)

10067. XPPT_no_1_fwd_complex_formation
   PAS_chr2-1_0681_folding -> XPPT_no_1_fwd_complex  (cytoplasm)

10068. XYLR_no_1_fwd_complex_formation
   PAS_chr2-1_0573_folding -> XYLR_no_1_fwd_complex  (cytoplasm)

10069. XYLR_no_2_fwd_complex_formation
   PAS_chr3_0744_folding -> XYLR_no_2_fwd_complex  (cytoplasm)

10070. YUMPS_no_3_fwd_complex_formation
   PAS_chr2-1_0067_folding -> YUMPS_no_3_fwd_complex  (cytoplasm)

10071. YUMPS_no_3_rvs_complex_formation
   PAS_chr2-1_0067_folding -> YUMPS_no_3_rvs_complex  (cytoplasm)

10072. ACOAHim_no_1_fwd_complex_formation
   PAS_chr3_0253_folding -> ACOAHim_no_1_fwd_complex  (cytoplasm)

10073. NADS1n_no_1_fwd_complex_formation
   PAS_chr4_0233_folding -> NADS1n_no_1_fwd_complex  (cytoplasm)

10074. TYRTAip_no_1_fwd_complex_formation
   PAS_chr4_0974_folding -> TYRTAip_no_1_fwd_complex  (cytoplasm)

10075. GLYCDy_no_1_fwd_complex_formation
   PAS_chr1-1_0360_folding -> GLYCDy_no_1_fwd_complex  (cytoplasm)

10076. BTDD_RR_no_1_fwd_complex_formation
   PAS_chr1-1_0490_folding -> BTDD_RR_no_1_fwd_complex  (cytoplasm)

10077. BTDD_RR_no_1_rvs_complex_formation
   PAS_chr1-1_0490_folding -> BTDD_RR_no_1_rvs_complex  (cytoplasm)

10078. G6PI3_no_1_fwd_complex_formation
   PAS_chr3_0456_folding -> G6PI3_no_1_fwd_complex  (cytoplasm)

10079. G6PI3_no_1_rvs_complex_formation
   PAS_chr3_0456_folding -> G6PI3_no_1_rvs_complex  (cytoplasm)

10080. ACON3MT_no_1_fwd_complex_formation
   PAS_chr3_0330_folding -> ACON3MT_no_1_fwd_complex  (cytoplasm)

10081. PI3P5K_PP_no_1_fwd_complex_formation
   PAS_chr2-2_0402_folding -> PI3P5K_PP_no_1_fwd_complex  (cytoplasm)

10082. ACALDCD_no_1_fwd_complex_formation
   PAS_chr3_0188_folding -> ACALDCD_no_1_fwd_complex  (cytoplasm)

10083. 3IPM3MT_no_1_fwd_complex_formation
   PAS_chr3_0330_folding -> 3IPM3MT_no_1_fwd_complex  (cytoplasm)

10084. 3MOBDC_no_1_fwd_complex_formation
   PAS_chr3_0188_folding -> 3MOBDC_no_1_fwd_complex  (cytoplasm)

10085. 4MOPDC_no_1_fwd_complex_formation
   PAS_chr3_0188_folding -> 4MOPDC_no_1_fwd_complex  (cytoplasm)

10086. 4MOPDC_no_2_fwd_complex_formation
   PAS_chr3_0095_folding -> 4MOPDC_no_2_fwd_complex  (cytoplasm)

10087. ACHLE1_no_1_fwd_complex_formation
   PAS_chr4_0922_folding -> ACHLE1_no_1_fwd_complex  (cytoplasm)

10088. ACHLE2_no_1_fwd_complex_formation
   PAS_chr4_0922_folding -> ACHLE2_no_1_fwd_complex  (cytoplasm)

10089. ACHLE3_no_1_fwd_complex_formation
   PAS_chr4_0922_folding -> ACHLE3_no_1_fwd_complex  (cytoplasm)

10090. ALCD22xi_no_1_fwd_complex_formation
   PAS_chr2-1_0472_folding -> ALCD22xi_no_1_fwd_complex  (cytoplasm)

10091. ALCD22xi_no_2_fwd_complex_formation
   PAS_chr3_1028_folding -> ALCD22xi_no_2_fwd_complex  (cytoplasm)

10092. ALCD22xim_no_1_fwd_complex_formation
   PAS_chr2-1_0472_folding -> ALCD22xim_no_1_fwd_complex  (cytoplasm)

10093. ALCD22yi_no_1_fwd_complex_formation
   PAS_chr1-1_0360_folding -> ALCD22yi_no_1_fwd_complex  (cytoplasm)

10094. ALCD22yi_no_2_fwd_complex_formation
   PAS_chr4_0576_folding -> ALCD22yi_no_2_fwd_complex  (cytoplasm)

10095. ALCD23xi_no_1_fwd_complex_formation
   PAS_chr2-1_0472_folding -> ALCD23xi_no_1_fwd_complex  (cytoplasm)

10096. ALCD23xi_no_2_fwd_complex_formation
   PAS_chr3_1028_folding -> ALCD23xi_no_2_fwd_complex  (cytoplasm)

10097. ALCD23xim_no_1_fwd_complex_formation
   PAS_chr2-1_0472_folding -> ALCD23xim_no_1_fwd_complex  (cytoplasm)

10098. ALCD23yi_no_1_fwd_complex_formation
   PAS_chr4_0576_folding -> ALCD23yi_no_1_fwd_complex  (cytoplasm)

10099. ALCD24xi_no_1_fwd_complex_formation
   PAS_chr2-1_0472_folding -> ALCD24xi_no_1_fwd_complex  (cytoplasm)

10100. ALCD24xi_no_2_fwd_complex_formation
   PAS_chr3_1028_folding -> ALCD24xi_no_2_fwd_complex  (cytoplasm)

10101. ALCD24xim_no_1_fwd_complex_formation
   PAS_chr2-1_0472_folding -> ALCD24xim_no_1_fwd_complex  (cytoplasm)

10102. ALCD24yi_no_1_fwd_complex_formation
   PAS_chr4_0576_folding -> ALCD24yi_no_1_fwd_complex  (cytoplasm)

10103. ALCD25xi_no_1_fwd_complex_formation
   PAS_chr2-1_0472_folding -> ALCD25xi_no_1_fwd_complex  (cytoplasm)

10104. ALCD25xi_no_2_fwd_complex_formation
   PAS_chr3_1028_folding -> ALCD25xi_no_2_fwd_complex  (cytoplasm)

10105. ALCD25xim_no_1_fwd_complex_formation
   PAS_chr2-1_0472_folding -> ALCD25xim_no_1_fwd_complex  (cytoplasm)

10106. ALCD25yi_no_1_fwd_complex_formation
   PAS_chr4_0576_folding -> ALCD25yi_no_1_fwd_complex  (cytoplasm)

10107. ALCD26xi_no_1_fwd_complex_formation
   PAS_chr2-1_0472_folding -> ALCD26xi_no_1_fwd_complex  (cytoplasm)

10108. ALCD26xi_no_2_fwd_complex_formation
   PAS_chr3_1028_folding -> ALCD26xi_no_2_fwd_complex  (cytoplasm)

10109. ALCD26xim_no_1_fwd_complex_formation
   PAS_chr2-1_0472_folding -> ALCD26xim_no_1_fwd_complex  (cytoplasm)

10110. MI13456PKn_no_1_fwd_complex_formation
   PAS_chr3_0630_folding -> MI13456PKn_no_1_fwd_complex  (cytoplasm)

10111. PI35BP5P_PP_no_2_fwd_complex_formation
   PAS_chr2-1_0178_folding -> PI35BP5P_PP_no_2_fwd_complex  (cytoplasm)

10112. PIN4Kn_PP_no_1_fwd_complex_formation
   PAS_chr1-4_0380_folding -> PIN4Kn_PP_no_1_fwd_complex  (cytoplasm)

10113. PMI12346PS_no_1_fwd_complex_formation
   PAS_chr1-4_0293_folding -> PMI12346PS_no_1_fwd_complex  (cytoplasm)

10114. PMI1346PS_no_1_fwd_complex_formation
   PAS_chr1-4_0293_folding -> PMI1346PS_no_1_fwd_complex  (cytoplasm)

10115. PYRDC2_no_1_fwd_complex_formation
   PAS_chr3_0188_folding -> PYRDC2_no_1_fwd_complex  (cytoplasm)

10116. THZPSN1_PP_no_1_fwd_complex_formation
   PAS_chr3_0648_folding -> THZPSN1_PP_no_1_fwd_complex  (cytoplasm)

10117. THZPSN2_PP_no_1_fwd_complex_formation
   PAS_chr3_0648_folding -> THZPSN2_PP_no_1_fwd_complex  (cytoplasm)

10118. 2DOXG6PP_no_1_fwd_complex_formation
   PAS_chr2-1_0016_folding -> 2DOXG6PP_no_1_fwd_complex  (cytoplasm)

10119. THIORDXp_no_2_fwd_complex_formation
   PAS_chr1-4_0659_folding -> THIORDXp_no_2_fwd_complex  (cytoplasm)

10120. THIORDXp_no_2_rvs_complex_formation
   PAS_chr1-4_0659_folding -> THIORDXp_no_2_rvs_complex  (cytoplasm)

10121. 3SALACBOXL_no_1_fwd_complex_formation
   PAS_chr3_0965_folding -> 3SALACBOXL_no_1_fwd_complex  (cytoplasm)

10122. 3SALACBOXL_no_2_fwd_complex_formation
   PAS_chr2-1_0343_folding -> 3SALACBOXL_no_2_fwd_complex  (cytoplasm)

10123. 3SALATAi_no_2_fwd_complex_formation
   PAS_chr4_0974_folding -> 3SALATAi_no_2_fwd_complex  (cytoplasm)

10124. AASAD3_no_1_fwd_complex_formation
   PAS_chr1-4_0153_folding -> AASAD3_no_1_fwd_complex  (cytoplasm)

10125. ACACT2rx_no_1_fwd_complex_formation
   PAS_chr2-2_0267_folding -> ACACT2rx_no_1_fwd_complex  (cytoplasm)

10126. ACACT3rx_no_2_fwd_complex_formation
   PAS_chr1-3_0016_folding -> ACACT3rx_no_2_fwd_complex  (cytoplasm)

10127. ACOAH_no_1_fwd_complex_formation
   PAS_chr3_0253_folding -> ACOAH_no_1_fwd_complex  (cytoplasm)

10128. AHSERL2_no_1_fwd_complex_formation
   PAS_chr4_0330_folding -> AHSERL2_no_1_fwd_complex  (cytoplasm)

10129. ALDD2x_no_1_fwd_complex_formation
   PAS_chr2-1_0453_folding -> ALDD2x_no_1_fwd_complex  (cytoplasm)

10130. ALKP_no_1_fwd_complex_formation
   PAS_chr2-2_0034_folding -> ALKP_no_1_fwd_complex  (cytoplasm)

10131. AMPTASECG_no_1_fwd_complex_formation
   PAS_chr3_0388_folding -> AMPTASECG_no_1_fwd_complex  (cytoplasm)

10132. AMPTASECG_no_2_fwd_complex_formation
   PAS_chr2-1_0667_folding -> AMPTASECG_no_2_fwd_complex  (cytoplasm)

10133. AMPTASECG_no_3_fwd_complex_formation
   PAS_chr2-2_0159_folding -> AMPTASECG_no_3_fwd_complex  (cytoplasm)

10134. AMPTASECG_no_6_fwd_complex_formation
   PAS_chr2-1_0652_folding -> AMPTASECG_no_6_fwd_complex  (cytoplasm)

10135. APAT2r_no_1_fwd_complex_formation
   PAS_chr2-1_0107_folding -> APAT2r_no_1_fwd_complex  (cytoplasm)

10136. APAT2r_no_2_fwd_complex_formation
   PAS_chr4_0677_folding -> APAT2r_no_2_fwd_complex  (cytoplasm)

10137. APRAUR_no_1_fwd_complex_formation
   PAS_chr3_0156_folding -> APRAUR_no_1_fwd_complex  (cytoplasm)

10138. ASPO1_no_1_fwd_complex_formation
   PAS_chr3_0406_folding -> ASPO1_no_1_fwd_complex  (cytoplasm)

10139. ASPO6_no_1_fwd_complex_formation
   PAS_chr3_0406_folding -> ASPO6_no_1_fwd_complex  (cytoplasm)

10140. BPNT2_no_1_fwd_complex_formation
   PAS_chr2-1_0547_folding -> BPNT2_no_1_fwd_complex  (cytoplasm)

10141. CYSO_no_1_fwd_complex_formation
   PAS_chr2-2_0322_folding -> CYSO_no_1_fwd_complex  (cytoplasm)

10142. CYTDK1_no_1_fwd_complex_formation
   PAS_chr2-1_0770_folding -> CYTDK1_no_1_fwd_complex  (cytoplasm)

10143. DALAOX_no_1_fwd_complex_formation
   PAS_chr3_0406_folding -> DALAOX_no_1_fwd_complex  (cytoplasm)

10144. DHPPDA2_no_1_fwd_complex_formation
   PAS_chr1-3_0239_folding -> DHPPDA2_no_1_fwd_complex  (cytoplasm)

10145. DHPS_no_1_fwd_complex_formation
   PAS_chr2-2_0302_folding -> DHPS_no_1_fwd_complex  (cytoplasm)

10146. ECOAH1x_no_2_fwd_complex_formation
   PAS_chr4_0338_folding -> ECOAH1x_no_2_fwd_complex  (cytoplasm)

10147. ECOAH2p_no_2_fwd_complex_formation
   PAS_chr4_0338_folding -> ECOAH2p_no_2_fwd_complex  (cytoplasm)

10148. ECOAH3x_no_2_fwd_complex_formation
   PAS_chr4_0338_folding -> ECOAH3x_no_2_fwd_complex  (cytoplasm)

10149. FACOAL180_no_1_fwd_complex_formation
   PAS_chr2-1_0785_folding -> FACOAL180_no_1_fwd_complex  (cytoplasm)

10150. FACOAL180_no_2_fwd_complex_formation
   PAS_chr4_0352_folding -> FACOAL180_no_2_fwd_complex  (cytoplasm)

10151. FACOAL183_no_1_fwd_complex_formation
   PAS_chr2-1_0785_folding -> FACOAL183_no_1_fwd_complex  (cytoplasm)

10152. FACOAL183_no_2_fwd_complex_formation
   PAS_chr4_0352_folding -> FACOAL183_no_2_fwd_complex  (cytoplasm)

10153. FALDH2_no_1_fwd_complex_formation
   PAS_chr3_1028_folding -> FALDH2_no_1_fwd_complex  (cytoplasm)

10154. FALGTHLs_no_1_fwd_complex_formation
   PAS_chr2-1_0313_folding -> FALGTHLs_no_1_fwd_complex  (cytoplasm)

10155. FOLD3_no_1_fwd_complex_formation
   PAS_chr2-2_0302_folding -> FOLD3_no_1_fwd_complex  (cytoplasm)

10156. GLUSy_no_1_fwd_complex_formation
   PAS_chr3_1024_folding -> GLUSy_no_1_fwd_complex  (cytoplasm)

10157. GLYTRSm_no_1_fwd_complex_formation
   PAS_chr3_0376_folding -> GLYTRSm_no_1_fwd_complex  (cytoplasm)

10158. GNK_no_1_fwd_complex_formation
   PAS_chr1-4_0669_folding -> GNK_no_1_fwd_complex  (cytoplasm)

10159. GUACYC_no_1_fwd_complex_formation
   PAS_chr4_0356_folding -> GUACYC_no_1_fwd_complex  (cytoplasm)

10160. HACD1x_no_2_fwd_complex_formation
   PAS_chr4_0988_folding -> HACD1x_no_2_fwd_complex  (cytoplasm)

10161. HACD2x_no_2_fwd_complex_formation
   PAS_chr4_0988_folding -> HACD2x_no_2_fwd_complex  (cytoplasm)

10162. HACD3x_no_2_fwd_complex_formation
   PAS_chr4_0988_folding -> HACD3x_no_2_fwd_complex  (cytoplasm)

10163. HACDp20_no_2_fwd_complex_formation
   PAS_chr4_0988_folding -> HACDp20_no_2_fwd_complex  (cytoplasm)

10164. HACDp22_no_2_fwd_complex_formation
   PAS_chr4_0988_folding -> HACDp22_no_2_fwd_complex  (cytoplasm)

10165. HACDp24_no_2_fwd_complex_formation
   PAS_chr4_0988_folding -> HACDp24_no_2_fwd_complex  (cytoplasm)

10166. HXAND_no_1_fwd_complex_formation
   PAS_chr2-2_0112_folding -> HXAND_no_1_fwd_complex  (cytoplasm)

10167. LFORKYNHYD_no_1_fwd_complex_formation
   PAS_chr3_1194_folding -> LFORKYNHYD_no_1_fwd_complex  (cytoplasm)

10168. LTA4H_no_1_fwd_complex_formation
   PAS_chr2-1_0487_folding -> LTA4H_no_1_fwd_complex  (cytoplasm)

10169. MAN1PT2_no_1_fwd_complex_formation
   PAS_chr2-1_0093_folding -> MAN1PT2_no_1_fwd_complex  (cytoplasm)

10170. MAN1PT2_no_1_rvs_complex_formation
   PAS_chr2-1_0093_folding -> MAN1PT2_no_1_rvs_complex  (cytoplasm)

10171. MAN1PT2_no_2_fwd_complex_formation
   PAS_chr3_0870_folding -> MAN1PT2_no_2_fwd_complex  (cytoplasm)

10172. MAN1PT2_no_2_rvs_complex_formation
   PAS_chr3_0870_folding -> MAN1PT2_no_2_rvs_complex  (cytoplasm)

10173. MCITD_no_1_fwd_complex_formation
   PAS_chr3_0510_folding -> MCITD_no_1_fwd_complex  (cytoplasm)

10174. MI13PP_no_1_fwd_complex_formation
   PAS_chr3_0354_folding -> MI13PP_no_1_fwd_complex  (cytoplasm)

10175. MI145P6Kc_no_1_fwd_complex_formation
   PAS_chr1-4_0293_folding -> MI145P6Kc_no_1_fwd_complex  (cytoplasm)

10176. MI145PP_no_1_fwd_complex_formation
   PAS_chr2-1_0178_folding -> MI145PP_no_1_fwd_complex  (cytoplasm)

10177. MI145PP_no_2_fwd_complex_formation
   PAS_chr2-1_0178_folding -> MI145PP_no_2_fwd_complex  (cytoplasm)

10178. MI145PP_no_3_fwd_complex_formation
   PAS_chr2-1_0424_folding -> MI145PP_no_3_fwd_complex  (cytoplasm)

10179. MI145PP_no_4_fwd_complex_formation
   PAS_chr3_0281_folding -> MI145PP_no_4_fwd_complex  (cytoplasm)

10180. MI14PP_no_1_fwd_complex_formation
   PAS_chr2-1_0178_folding -> MI14PP_no_1_fwd_complex  (cytoplasm)

10181. MI14PP_no_1_rvs_complex_formation
   PAS_chr2-1_0178_folding -> MI14PP_no_1_rvs_complex  (cytoplasm)

10182. MI14PP_no_2_fwd_complex_formation
   PAS_chr2-1_0178_folding -> MI14PP_no_2_fwd_complex  (cytoplasm)

10183. MI14PP_no_2_rvs_complex_formation
   PAS_chr2-1_0178_folding -> MI14PP_no_2_rvs_complex  (cytoplasm)

10184. MI14PP_no_3_fwd_complex_formation
   PAS_chr2-1_0424_folding -> MI14PP_no_3_fwd_complex  (cytoplasm)

10185. MI14PP_no_3_rvs_complex_formation
   PAS_chr2-1_0424_folding -> MI14PP_no_3_rvs_complex  (cytoplasm)

10186. MI14PP_no_4_fwd_complex_formation
   PAS_chr3_0281_folding -> MI14PP_no_4_fwd_complex  (cytoplasm)

10187. MI14PP_no_4_rvs_complex_formation
   PAS_chr3_0281_folding -> MI14PP_no_4_rvs_complex  (cytoplasm)

10188. MI3PP_no_1_fwd_complex_formation
   PAS_chr4_0730_folding -> MI3PP_no_1_fwd_complex  (cytoplasm)

10189. MI4PP_no_1_fwd_complex_formation
   PAS_chr2-1_0178_folding -> MI4PP_no_1_fwd_complex  (cytoplasm)

10190. MI4PP_no_1_rvs_complex_formation
   PAS_chr2-1_0178_folding -> MI4PP_no_1_rvs_complex  (cytoplasm)

10191. MI4PP_no_2_fwd_complex_formation
   PAS_chr2-1_0178_folding -> MI4PP_no_2_fwd_complex  (cytoplasm)

10192. MI4PP_no_2_rvs_complex_formation
   PAS_chr2-1_0178_folding -> MI4PP_no_2_rvs_complex  (cytoplasm)

10193. MI4PP_no_3_fwd_complex_formation
   PAS_chr2-1_0424_folding -> MI4PP_no_3_fwd_complex  (cytoplasm)

10194. MI4PP_no_3_rvs_complex_formation
   PAS_chr2-1_0424_folding -> MI4PP_no_3_rvs_complex  (cytoplasm)

10195. MMTSAO_no_1_fwd_complex_formation
   PAS_chr4_0470_folding -> MMTSAO_no_1_fwd_complex  (cytoplasm)

10196. NICRNS_no_1_fwd_complex_formation
   PAS_chr4_0912_folding -> NICRNS_no_1_fwd_complex  (cytoplasm)

10197. NODOx_no_1_fwd_complex_formation
   PAS_chr1-4_0188_folding -> NODOx_no_1_fwd_complex  (cytoplasm)

10198. NODOx_no_1_rvs_complex_formation
   PAS_chr1-4_0188_folding -> NODOx_no_1_rvs_complex  (cytoplasm)

10199. NTP1_no_1_fwd_complex_formation
   PAS_chr3_0342_folding -> NTP1_no_1_fwd_complex  (cytoplasm)

10200. NTP1_no_2_fwd_complex_formation
   PAS_chr1-3_0195_folding -> NTP1_no_2_fwd_complex  (cytoplasm)

10201. NTP1_no_8_fwd_complex_formation
   PAS_chr1-1_0299_folding -> NTP1_no_8_fwd_complex  (cytoplasm)

10202. NTP1_no_11_fwd_complex_formation
   PAS_chr1-4_0519_folding -> NTP1_no_11_fwd_complex  (cytoplasm)

10203. NTP1_no_12_fwd_complex_formation
   PAS_chr2-1_0011_folding -> NTP1_no_12_fwd_complex  (cytoplasm)

10204. NTP1_no_16_fwd_complex_formation
   PAS_chr2-1_0710_folding -> NTP1_no_16_fwd_complex  (cytoplasm)

10205. NTP1_no_18_fwd_complex_formation
   PAS_chr3_0342_folding -> NTP1_no_18_fwd_complex  (cytoplasm)

10206. NTP1_no_19_fwd_complex_formation
   PAS_chr3_0731_folding -> NTP1_no_19_fwd_complex  (cytoplasm)

10207. NTP1_no_20_fwd_complex_formation
   PAS_chr3_0881_folding -> NTP1_no_20_fwd_complex  (cytoplasm)

10208. NTP1_no_21_fwd_complex_formation
   PAS_chr3_0918_folding -> NTP1_no_21_fwd_complex  (cytoplasm)

10209. NTP1_no_22_fwd_complex_formation
   PAS_chr3_1006_folding -> NTP1_no_22_fwd_complex  (cytoplasm)

10210. NTP1_no_23_fwd_complex_formation
   PAS_chr3_1091_folding -> NTP1_no_23_fwd_complex  (cytoplasm)

10211. NTP1_no_24_fwd_complex_formation
   PAS_chr4_0736_folding + PAS_chr4_0731_folding + PAS_chr4_0226_folding + PAS_chr4_0300_folding + PAS_chr4_0387_folding -> NTP1_no_24_fwd_complex  (cytoplasm)

10212. NTP1er_no_2_fwd_complex_formation
   PAS_chr3_0230_folding -> NTP1er_no_2_fwd_complex  (cytoplasm)

10213. NTP3v_no_1_fwd_complex_formation
   PAS_chr1-4_0644_folding -> NTP3v_no_1_fwd_complex  (cytoplasm)

10214. NTPP1_no_1_fwd_complex_formation
   PAS_chr3_1255_folding -> NTPP1_no_1_fwd_complex  (cytoplasm)

10215. OPAHir_no_1_fwd_complex_formation
   PAS_chr2-2_0423_folding -> OPAHir_no_1_fwd_complex  (cytoplasm)

10216. PIPLC_no_1_fwd_complex_formation
   PAS_chr4_0907_folding -> PIPLC_no_1_fwd_complex  (cytoplasm)

10217. PPNCL3_no_1_fwd_complex_formation
   PAS_chr2-2_0204_folding -> PPNCL3_no_1_fwd_complex  (cytoplasm)

10218. SBTPD_no_1_fwd_complex_formation
   PAS_chr1-1_0490_folding -> SBTPD_no_1_fwd_complex  (cytoplasm)

10219. SBTPD_no_1_rvs_complex_formation
   PAS_chr1-1_0490_folding -> SBTPD_no_1_rvs_complex  (cytoplasm)

10220. SPODM_no_1_fwd_complex_formation
   PAS_chr4_0786_folding -> SPODM_no_1_fwd_complex  (cytoplasm)

10221. TRPS2_no_1_fwd_complex_formation
   PAS_chr3_0634_folding -> TRPS2_no_1_fwd_complex  (cytoplasm)

10222. TRPS2_no_2_fwd_complex_formation
   PAS_chr2-1_0679_folding -> TRPS2_no_2_fwd_complex  (cytoplasm)

10223. TRPS3r_no_1_fwd_complex_formation
   PAS_chr3_0634_folding -> TRPS3r_no_1_fwd_complex  (cytoplasm)

10224. TRPS3r_no_1_rvs_complex_formation
   PAS_chr3_0634_folding -> TRPS3r_no_1_rvs_complex  (cytoplasm)

10225. TRPS3r_no_2_fwd_complex_formation
   PAS_chr2-1_0679_folding -> TRPS3r_no_2_fwd_complex  (cytoplasm)

10226. TRPS3r_no_2_rvs_complex_formation
   PAS_chr2-1_0679_folding -> TRPS3r_no_2_rvs_complex  (cytoplasm)

10227. VPAMT_no_1_fwd_complex_formation
   PAS_chr1-4_0579_folding -> VPAMT_no_1_fwd_complex  (cytoplasm)

10228. VPAMT_no_1_rvs_complex_formation
   PAS_chr1-4_0579_folding -> VPAMT_no_1_rvs_complex  (cytoplasm)

10229. XAND_no_1_fwd_complex_formation
   PAS_chr2-2_0112_folding -> XAND_no_1_fwd_complex  (cytoplasm)

10230. XAO2_no_1_fwd_complex_formation
   PAS_chr2-2_0112_folding -> XAO2_no_1_fwd_complex  (cytoplasm)

10231. ABTDG_no_1_fwd_complex_formation
   PAS_chr2-1_0775_folding -> ABTDG_no_1_fwd_complex  (cytoplasm)

10232. GLNFRDOX_no_1_fwd_complex_formation
   PAS_chr3_1024_folding -> GLNFRDOX_no_1_fwd_complex  (cytoplasm)

10233. ICLx_no_1_fwd_complex_formation
   PAS_chr1-4_0338_folding -> ICLx_no_1_fwd_complex  (cytoplasm)

10234. CYSTH2SS_no_1_fwd_complex_formation
   PAS_chr2-2_0137_folding -> CYSTH2SS_no_1_fwd_complex  (cytoplasm)

10235. FOLR_no_1_fwd_complex_formation
   PAS_chr1-4_0697_folding -> FOLR_no_1_fwd_complex  (cytoplasm)

10236. E3MMALOR_no_1_fwd_complex_formation
   PAS_chr3_0039_folding -> E3MMALOR_no_1_fwd_complex  (cytoplasm)

10237. HISTD_no_1_fwd_complex_formation
   PAS_chr1-4_0160_folding -> HISTD_no_1_fwd_complex  (cytoplasm)

10238. PCH_no_1_fwd_complex_formation
   PAS_chr4_0700_folding -> PCH_no_1_fwd_complex  (cytoplasm)

10239. PGH_no_1_fwd_complex_formation
   PAS_chr4_0700_folding -> PGH_no_1_fwd_complex  (cytoplasm)

10240. PETH_no_1_fwd_complex_formation
   PAS_chr3_0646_folding -> PETH_no_1_fwd_complex  (cytoplasm)

10241. PEH_no_1_fwd_complex_formation
   PAS_chr4_0700_folding -> PEH_no_1_fwd_complex  (cytoplasm)

10242. FOLR2m_no_1_fwd_complex_formation
   PAS_chr1-4_0697_folding -> FOLR2m_no_1_fwd_complex  (cytoplasm)

10243. FOLR2m_no_1_rvs_complex_formation
   PAS_chr1-4_0697_folding -> FOLR2m_no_1_rvs_complex  (cytoplasm)

10244. NARGNHOX_no_1_fwd_complex_formation
   PAS_chr3_0366_folding -> NARGNHOX_no_1_fwd_complex  (cytoplasm)

10245. ECOAH9p_no_1_fwd_complex_formation
   PAS_chr4_0338_folding -> ECOAH9p_no_1_fwd_complex  (cytoplasm)

10246. ECOAH10p_no_1_fwd_complex_formation
   PAS_chr4_0338_folding -> ECOAH10p_no_1_fwd_complex  (cytoplasm)

10247. ECOAH12p_no_1_fwd_complex_formation
   PAS_chr4_0338_folding -> ECOAH12p_no_1_fwd_complex  (cytoplasm)

10248. SBTK6_no_1_fwd_complex_formation
   PAS_chr3_1192_folding -> SBTK6_no_1_fwd_complex  (cytoplasm)

10249. SBTK6_no_2_fwd_complex_formation
   PAS_chr4_0624_folding -> SBTK6_no_2_fwd_complex  (cytoplasm)

10250. SBTK6_no_3_fwd_complex_formation
   PAS_chr1-4_0447_folding -> SBTK6_no_3_fwd_complex  (cytoplasm)

10251. SBTK6_no_4_fwd_complex_formation
   PAS_chr1-4_0561_folding -> SBTK6_no_4_fwd_complex  (cytoplasm)

10252. HISTD1_no_1_fwd_complex_formation
   PAS_chr1-4_0160_folding -> HISTD1_no_1_fwd_complex  (cytoplasm)

10253. RNAUUM_no_1_fwd_complex_formation
   PAS_chr2-1_0777_folding -> RNAUUM_no_1_fwd_complex  (cytoplasm)

10254. RNAUUM_no_1_rvs_complex_formation
   PAS_chr2-1_0777_folding -> RNAUUM_no_1_rvs_complex  (cytoplasm)